Lactobacillus plantarum strain P73 (Tjmoutinho/Lactobacillus): Glycerolipid metabolism
Organism: Lactiplantibacillus plantarum
3 reactions and 8 genes.
The model file names no subsystems; reactions are grouped by the subsystem or pathway that their identifiers have in BiGG, VMH, KEGG or MetaCyc, so a group may be only a fragment of its pathway.

1. ATP:glycerol 3-phosphotransferase, EC 2.7.1.30
   ATP + Glycerol ⇌ ADP + H+ + Glycerol-3-phosphate  (cytosol)
   Genes: 1590_._334_._peg_._1520 or 1590_._334_._peg_._1626

2. Glycerol:NAD+ oxidoreductase, EC 1.1.1.-, 1.1.1.1, 1.1.1.21
   NAD + Glycerol ⇌ NADH + H+ + D-Glyceraldehyde  (cytosol)
   Genes: 1590_._334_._peg_._1668 or 1590_._334_._peg_._2134 or 1590_._334_._peg_._2410 or 1590_._334_._peg_._271 or 1590_._334_._peg_._662

3. propane-1,3-diol:NAD+ 1-oxidoreductase, EC 1.1.1.202
   NAD + 1,3-Propanediol ⇌ NADH + H+ + 3-Hydroxypropanal  (cytosol)
   Genes: 1590_._334_._peg_._2409 or 1590_._334_._peg_._2409

Genes: 1590_._334_._peg_._1520, 1590_._334_._peg_._1626, 1590_._334_._peg_._1668, 1590_._334_._peg_._2134, 1590_._334_._peg_._2410, 1590_._334_._peg_._271, 1590_._334_._peg_._662, 1590_._334_._peg_._2409